Terpenoid backbone biosynthesis in Citrobacter nov ERR2221352
Subsystem of AGORA2 Citrobacter nov ERR2221352, a genome-scale metabolic model of Citrobacter nov ERR2221352, version 2.01. It holds 15 reactions and 9 genes.

reaction | equation | compartment | EC | gene rule | PMID
DXPS: 1-deoxy-D-xylulose 5-phosphate synthase | Glyceraldehyde 3-phosphate + H+ + Pyruvate -> CO2 + 1-deoxy-D-xylulose 5-phosphate | cytosol | 4.1.3.37 | ERR2221352.contigs.RAST.CDS.2171 | -
DXPRIr: 1-deoxy-D-xylulose reductoisomerase, reversible | 1-deoxy-D-xylulose 5-phosphate + H+ + NADPH <-> 2-C-methyl-D-erythritol 4-phosphate + NADP+ | cytosol | 1.1.1.267 | ERR2221352.contigs.RAST.CDS.2346 | -
MEPCT: 2-C-methyl-D-erythritol 4-phosphate cytidylyltransferase | 2-C-methyl-D-erythritol 4-phosphate + CTP + H+ -> 4-(cytidine 5-diphospho)-2-C-methyl-D-erythritol + Diphosphate | cytosol | 2.7.7.60 | ERR2221352.contigs.RAST.CDS.3781 | -
CDPMEK: 4-(cytidine 5-diphospho)-2-C-methyl-D-erythritol kinase | 4-(cytidine 5-diphospho)-2-C-methyl-D-erythritol + ATP -> 2-phospho-4-(cytidine 5-diphospho)-2-C-methyl-D-erythritol + ADP + H+ | cytosol | 2.7.1.148 | ERR2221352.contigs.RAST.CDS.856 | -
MECDPS: 2-C-methyl-D-erythritol 2,4-cyclodiphosphate synthase | 2-phospho-4-(cytidine 5-diphospho)-2-C-methyl-D-erythritol -> 2-C-methyl-D-erythritol 2,4-cyclodiphosphate + CMP | cytosol | 4.6.1.12 | ERR2221352.contigs.RAST.CDS.3782 | -
MECDPDH2: 2C-methyl-D-erythritol 2,4 cyclodiphosphate dehydratase | 2-C-methyl-D-erythritol 2,4-cyclodiphosphate + NADH -> 1-hydroxy-2-methyl-2-(E)-butenyl 4-diphosphate + H2O + NAD+ | cytosol | 1.17.7.1 | ERR2221352.contigs.RAST.CDS.700 | -
DMPPS: 1-hydroxy-2-methyl-2-(E)-butenyl 4-diphosphate reductase (dmpp) | 1-hydroxy-2-methyl-2-(E)-butenyl 4-diphosphate + H+ + NADH -> Dimethylallyl diphosphate + H2O + NAD+ | cytosol | 1.17.1.2 | ERR2221352.contigs.RAST.CDS.2501 | -
DMPPS2r: 4-hydroxy-3-methylbut-2-enyl diphosphate reductase (NADP), reversible | 1-hydroxy-2-methyl-2-(E)-butenyl 4-diphosphate + H+ + NADPH <-> Dimethylallyl diphosphate + H2O + NADP+ | cytosol | 1.17.1.2 | ERR2221352.contigs.RAST.CDS.2501 | -
IPDPS: 1-hydroxy-2-methyl-2-(E)-butenyl 4-diphosphate reductase (ipdp) | 1-hydroxy-2-methyl-2-(E)-butenyl 4-diphosphate + H+ + NADH -> H2O + Isopentenyl diphosphate + NAD+ | cytosol | 1.17.1.2 | ERR2221352.contigs.RAST.CDS.2501 | -
GGTT: geranylgeranyltranstransferase | 2-trans,6-trans,10-trans-geranylgeranyl diphosphate(3-) + Isopentenyl diphosphate -> all-trans-Pentaprenyl diphosphate + Diphosphate | cytosol | 2.5.1.81 | ERR2221352.contigs.RAST.CDS.1045 | -
PPTT: trans-pentaprenyltranstransferase | Isopentenyl diphosphate + all-trans-Pentaprenyl diphosphate -> all-trans-Hexaprenyl diphosphate + Diphosphate | cytosol | 2.5.1.90 | ERR2221352.contigs.RAST.CDS.1045 | -
HEXTT: trans-hexaprenyltranstransferase | all-trans-Hexaprenyl diphosphate + Isopentenyl diphosphate -> all-trans-Heptaprenyl diphosphate + Diphosphate | cytosol | 2.5.1.30 | ERR2221352.contigs.RAST.CDS.1045 | -
HETT: all-trans-Heptaprenyltransferase | all-trans-Heptaprenyl diphosphate + Isopentenyl diphosphate -> all-trans-Octaprenyl diphosphate + Diphosphate | cytosol | 2.5.1.90 | ERR2221352.contigs.RAST.CDS.1045 | -
IPDPS2: isopentenyl-diphosphateNAD(P)+ oxidoreductase | 1-hydroxy-2-methyl-2-(E)-butenyl 4-diphosphate + H+ + NADPH -> H2O + Isopentenyl diphosphate + NADP+ | cytosol | 1.17.1.2 | ERR2221352.contigs.RAST.CDS.2501 | -
SDPNPT: solanesyl-diphosphate:4-hydroxybenzoate nonaprenyltransferase | 4-hydroxybenzoate + all-trans-Nonaprenyl diphosphate; solanesyl diphosphate <-> Nonaprenyl-4-hydroxybenzoate + Diphosphate | cytosol | - | ERR2221352.contigs.RAST.CDS.524 | -

Genes: ERR2221352.contigs.RAST.CDS.856, ERR2221352.contigs.RAST.CDS.2501, ERR2221352.contigs.RAST.CDS.2346, ERR2221352.contigs.RAST.CDS.2171, ERR2221352.contigs.RAST.CDS.1045, ERR2221352.contigs.RAST.CDS.700, ERR2221352.contigs.RAST.CDS.3782, ERR2221352.contigs.RAST.CDS.3781, ERR2221352.contigs.RAST.CDS.524